AGORA2 Lactococcus lactis subsp cremoris MG1363: Squalene and cholesterol synthesis
Organism: Lactococcus lactis subsp cremoris MG1363
5 reactions and 5 genes.
Reactions are grouped by the subsystem they have in other AGORA2 strains.

- CoA + H+ + Hydroxymethylglutaryl-CoA <-> Acetoacetyl-CoA + Acetyl-CoA + H2O in the cytoplasm. Hydroxymethylglutaryl CoA synthase (EC 2.3.3.10), encoded by LLMG_RS04740.
- ATP + (R)-mevalonate -> (R)-5-phosphonatomevalonate(3-) + ADP + H+ in the cytoplasm. Mevalonate Kinase (ATP) Cytosol, encoded by LLMG_RS02170.
- (R)-5-phosphonatomevalonate(3-) + ATP -> (R)-5-Diphosphomevalonate + ADP in the cytoplasm. Phosphomevalonate Kinase, Cytosol, encoded by LLMG_RS02180.
- (R)-5-Diphosphomevalonate + ATP -> ADP + CO2 + Isopentenyl diphosphate + phosphate in the cytoplasm. Diphosphomevalonate Decarboxylase, Cytosol, encoded by LLMG_RS02175.
- Isopentenyl diphosphate <-> Dimethylallyl diphosphate in the cytoplasm. Isopentenyl-Diphosphate D-Isomerase (EC 5.3.3.2), encoded by LLMG_RS02185.